(R)-cysteate degradation in an organism or community that the file does not name
Subsystem of akk_GCF_026072915.1 (Zhangjyfree/fast-mic-manuscript), a genome-scale metabolic model of an organism or community that the file does not name. It holds 7 reactions and 3 genes.

- 2-Oxoglutarate + L-Aspartate <=> Oxaloacetate + L-Glutamate in the cytosol. L-Aspartate:2-oxoglutarate aminotransferase (EC 2.6.1.1, 2.6.1.57, 2.6.1.27), encoded by NZ_AP025943_1_152 or NZ_AP025943_1_2164 or NZ_AP025943_1_2500.
- 2-Oxoglutarate + L-Phenylalanine <=> L-Glutamate + Phenylpyruvate in the cytosol. L-Phenylalanine:2-oxoglutarate aminotransferase (EC 2.6.1.1, 2.6.1.57, 2.6.1.27), encoded by NZ_AP025943_1_152 or NZ_AP025943_1_2164 or NZ_AP025943_1_2500.
- 2-Oxoglutarate + L-Tyrosine <=> L-Glutamate + p-hydroxyphenylpyruvate in the cytosol. L-Tyrosine:2-oxoglutarate aminotransferase (EC 2.6.1.1, 2.6.1.57, 2.6.1.27), encoded by NZ_AP025943_1_152 or NZ_AP025943_1_2164 or NZ_AP025943_1_2500.
- 2-Oxoglutarate + L-Cysteine <=> L-Glutamate + Mercaptopyruvate in the cytosol. L-Cysteine:2-oxoglutarate aminotransferase (EC 2.6.1.1, 2.6.1.57, 2.6.1.27), encoded by NZ_AP025943_1_152 or NZ_AP025943_1_2164 or NZ_AP025943_1_2500.
- 2-Oxoglutarate + L-Cysteate <=> L-Glutamate + 3-Sulfopyruvate in the cytosol. L-Cysteate:2-oxoglutarate aminotransferase (EC 2.6.1.1, 2.6.1.57, 2.6.1.27), encoded by NZ_AP025943_1_152 or NZ_AP025943_1_2164 or NZ_AP025943_1_2500.
- 2-Oxoglutarate + 3-Sulfinoalanine <=> L-Glutamate + 3-Sulfinopyruvate in the cytosol. 3-Sulfino-L-alanine:2-oxoglutarate aminotransferase (EC 2.6.1.1, 2.6.1.57, 2.6.1.27), encoded by NZ_AP025943_1_152 or NZ_AP025943_1_2164 or NZ_AP025943_1_2500.
- 2-Oxoglutarate + (2S,4R)-2-amino-4-hydroxypentanedioate <=> L-Glutamate + (2R)-2-hydroxy-4-oxopentanedioate in the cytosol. L-erythro-4-Hydroxyglutamate:2-oxoglutarate aminotransferase (EC 2.6.1.1, 2.6.1.57, 2.6.1.27), encoded by NZ_AP025943_1_152 or NZ_AP025943_1_2164 or NZ_AP025943_1_2500.

Genes: NZ_AP025943_1_152, NZ_AP025943_1_2164, NZ_AP025943_1_2500